folate polyglutamylation in an organism or community that the file does not name
Subsystem of Leptolyngbya_sp.O-77 (paromita98/RECONSTRUCTION-OF-GENOME-SCALE-METABOLIC-MODEL), a genome-scale metabolic model of an organism or community that the file does not name. It holds 4 reactions and 2 genes.

1. 10-Formyltetrahydrofolate:L-glutamate ligase (ADP-forming) (rxn01210_c0), EC 6.3.2.12
   ATP + L-Glutamate + 10-Formyltetrahydrofolate -> Phosphate + H+ + ADP + 10-Formyl-THF-L-glutamate  (cytosol)
   Genes: NZ_AP017367_1_3730760_3732205

2. 7,8-dihydropteroate:L-glutamate ligase (ADP-forming) (rxn01603_c0), EC 6.3.2.12
   ATP + L-Glutamate + Dihydropteroate -> Phosphate + H+ + ADP + Dihydrofolate  (cytosol)
   Genes: NZ_AP017367_1_3730760_3732205

3. 5,10-Methylenetetrahydrofolate:glycine hydroxymethyltransferase (rxn00692_c0), EC 2.1.2.1
   H2O + Glycine + 5-10-Methylenetetrahydrofolate <-> L-Serine + Tetrahydrofolate  (cytosol)
   Genes: NZ_AP017367_1_1341580_1342857

4. 5,10-methylenetetrahydromethanopterin:glycine hydroxymethyltransferase (rxn15964_c0), EC 2.1.2.1
   L-Serine + H4MPT -> H2O + Glycine + 5,10-Methylenetetrahydromethanopterin  (cytosol)
   Genes: NZ_AP017367_1_1341580_1342857

Genes: NZ_AP017367_1_1341580_1342857, NZ_AP017367_1_3730760_3732205